Glycine, serine and threonine metabolism in Bacillus subtilis subsp. subtilis 6051-HGW
Subsystem of Path2Models BMID000000142249, a genome-scale metabolic model of Bacillus subtilis subsp. subtilis 6051-HGW. It holds 24 reactions and 33 genes.
The model assigns no subsystems; reactions are grouped by the KEGG pathway of their KEGG reaction, so a group may be only a fragment of its pathway. Arrows are two-way because the pipeline did not curate directions.

1. ATP:L-aspartate 4-phosphotransferase, EC 2.7.2.4
   ATP + L-aspartate(1-) ⇌ 4-phosphonato-L-aspartic acid(2-) + ADP  (intracellular)
   Genes: BSU6051_03790 or BSU6051_16760 or BSU6051_28470

2. L-Aspartate-4-semialdehyde:NADP+ oxidoreductase (phosphorylating), EC 1.2.1.11
   H(+) + 4-phosphonato-L-aspartic acid(2-) + NADPH ⇌ L-aspartate 4-semialdehyde + NADP(+) + phosphate  (intracellular)
   Genes: BSU6051_16750

3. L-Homoserine:NAD+ oxidoreductase, EC 1.1.1.3
   H(+) + NADH(2-) + L-aspartate 4-semialdehyde ⇌ L-homoserine zwitterion + NAD(+)  (intracellular)
   Genes: BSU6051_32260

4. ATP:L-homoserine O-phosphotransferase, EC 2.7.1.39
   H(+) + O-phosphonato-L-homoserine(2-) + ADP ⇌ ATP + L-homoserine zwitterion  (intracellular)
   Genes: BSU6051_32240

5. L-homoserine:NADP+ oxidoreductase, EC 1.1.1.3
   H(+) + L-aspartate 4-semialdehyde + NADPH ⇌ L-homoserine zwitterion + NADP(+)  (intracellular)
   Genes: BSU6051_32260

6. 3-Phospho-D-glycerate:NAD+ 2-oxidoreductase, EC 1.1.1.95
   H(+) + NADH(2-) + 3-phospho-hydroxypyruvate ⇌ 3-phospho-D-glycerate + NAD(+)  (intracellular)
   Genes: BSU6051_18560 or BSU6051_23070

7. 2-Phospho-D-glycerate 2,3-phosphomutase, EC 5.4.2.1, 5.4.2.4
   3-phospho-D-glycerate ⇌ 2-phospho-D-glycerate  (intracellular)
   Genes: BSU6051_33910

8. ATP:(R)-glycerate 3-phosphotransferase, EC 2.7.1.31
   H(+) + 3-phospho-D-glycerate + ADP ⇌ D-glycerate + ATP  (intracellular)
   Genes: BSU6051_40040

9. L-threonine:NAD+ oxidoreductase, EC 1.1.1.103
   2 H(+) + NADH(2-) + L-2-amino-3-oxobutanoate ⇌ L-threonine zwitterion + NAD(+)  (intracellular)
   Genes: BSU6051_16990

10. dihydrolipoylprotein:NAD+ oxidoreductase, EC 1.8.1.4
   H(+) + NADH(2-) + lipoylprotein ⇌ dihydrolipoylprotein + NAD(+)  (intracellular)
   Genes: BSU6051_08090 or BSU6051_14610 or BSU6051_24060

11. S-aminomethyldihydrolipoylprotein:(6S)-tetrahydrofolate aminomethyltransferase (ammonia-forming), EC 2.1.2.10
   NH4(+) + dihydrolipoylprotein + (6R)-5,10-methylenetetrahydrofolate ⇌ (6S)-5,6,7,8-tetrahydrofolate + S(8)-aminomethyldihydrolipoylprotein  (intracellular)
   Genes: BSU6051_24570 or BSU6051_36900

12. glycine:lipoylprotein oxidoreductase (decarboxylating and acceptor-aminomethylating), EC 1.4.4.2
   CO(2) + S(8)-aminomethyldihydrolipoylprotein ⇌ glycine + lipoylprotein  (intracellular)
   Genes: BSU6051_24550 or BSU6051_24560

13. 5,10-Methylenetetrahydrofolate:glycine hydroxymethyltransferase, EC 2.1.2.1
   (6R)-5,10-methylenetetrahydrofolate + H2O + glycine ⇌ L-serine + (6S)-5,6,7,8-tetrahydrofolate  (intracellular)
   Genes: BSU6051_36900 or BSU6051_24570

14. L-serine ammonia-lyase, EC 4.2.1.13, 4.3.1.15, 4.3.1.17, 4.3.1.19
   NH4(+) + pyruvate ⇌ L-serine  (intracellular)
   Genes: BSU6051_15850 or BSU6051_15860 or BSU6051_21770

15. CDP-diacylglycerol:L-serine 3-phosphatidyltransferase, EC 2.7.8.8
   H(+) + CMP + 3-sn-phosphatidyl-L-serine ⇌ a CDP-diacylglycerol + L-serine  (intracellular)
   Genes: BSU6051_02270

16. L-serine hydro-lyase [adding 1-C-(indol-3-yl)glycerol 3-phosphate; L-tryptophan and glyceraldehyde-3-phosphate-forming], EC 4.2.1.20
   H2O + D-glyceraldehyde 3-phosphate + L-tryptophan zwitterion ⇌ L-serine + (1S,2R)-1-C-(indol-3-yl)glycerol 3-phosphate(2-)  (intracellular)
   Genes: BSU6051_22630 or BSU6051_22640

17. L-Serine:glyoxylate aminotransferase, EC 2.6.1.45
   L-serine + glyoxylate ⇌ glycine + 3-hydroxypyruvate  (intracellular)
   Genes: BSU6051_36900

18. Acetyl-CoA:glycine C-acetyltransferase, EC 2.3.1.29, 2.3.1.37
   H(+) + CoA + L-2-amino-3-oxobutanoate ⇌ acetyl-CoA(4-) + glycine  (intracellular)
   Genes: BSU6051_17000

19. L-threonine ammonia-lyase (2-oxobutanoate-forming), EC 4.3.1.19
   NH4(+) + 2-oxobutanoate ⇌ L-threonine zwitterion  (intracellular)
   Genes: BSU6051_21770

20. O-phospho-L-homoserine phosphate-lyase (adding water;L-threonine-forming), EC 4.2.3.1, 4.2.99.2
   O-phosphonato-L-homoserine(2-) + H2O ⇌ L-threonine zwitterion + phosphate  (intracellular)
   Genes: BSU6051_32250

21. 3-Phosphoserine:2-oxoglutarate aminotransferase, EC 2.6.1.52
   2-oxoglutarate + O-phospho-L-serine ⇌ 3-phospho-hydroxypyruvate + L-glutamate  (intracellular)
   Genes: BSU6051_10020

22. D-serine ammonia-lyase, EC 4.3.1.18
   NH4(+) + pyruvate ⇌ D-serine zwitterion  (intracellular)
   Genes: BSU6051_23770

23. aminoacetone:oxygen oxidoreductase(deaminating), EC 1.4.3.21, 1.4.3.4
   NH4(+) + hydrogen peroxide + methylglyoxal ⇌ ammonioacetone + H2O + dioxygen  (intracellular)
   Genes: BSU6051_19020

24. Trimethylaminoacetate:L-homosysteine S-methyltransferase, EC 2.1.1.5
   homocysteine zwitterion + betaine ⇌ N,N-dimethylglycine zwitterion + L-methionine zwitterion  (intracellular)
   Genes: BSU6051_02410 or BSU6051_11010 or BSU6051_13180 or BSU6051_38960

Genes: BSU6051_33910, BSU6051_40040, BSU6051_18560, BSU6051_23070, BSU6051_03790, BSU6051_16760, BSU6051_28470, BSU6051_10020, BSU6051_36900, BSU6051_24570, BSU6051_21770, BSU6051_32250, BSU6051_16990, BSU6051_17000, BSU6051_16750, BSU6051_15850, BSU6051_15860, BSU6051_32240, BSU6051_24550, BSU6051_24560, BSU6051_32260, BSU6051_23770, BSU6051_19020, BSU6051_08090, BSU6051_14610, BSU6051_24060, BSU6051_02270, BSU6051_22630, BSU6051_22640, BSU6051_02410, BSU6051_11010, BSU6051_13180, BSU6051_38960